One subsystem of EMBL GEMs Agathobaculum desmolans ATCC 43058, a genome-scale metabolic model of Agathobaculum desmolans ATCC 43058: 6 reactions and 4 genes.
The model file names no subsystems; reactions are grouped by the subsystem or pathway that their identifiers have in BiGG, VMH, KEGG or MetaCyc, so a group may be only a fragment of its pathway.

- 4-Amino-5-hydroxymethyl-2-methylpyrimidine + CTP → 4-Amino-2-methyl-5-phosphomethylpyrimidine + CDP + H+ in the cytosol. Hydroxymethylpyrimidine kinase (CTP), encoded by WP_031473063.1.
- 4-Amino-5-hydroxymethyl-2-methylpyrimidine + UTP → 4-Amino-2-methyl-5-phosphomethylpyrimidine + H+ + UDP in the cytosol. Hydroxymethylpyrimidine kinase (UTP), encoded by WP_031473063.1.
- 4-Amino-5-hydroxymethyl-2-methylpyrimidine + GTP → 4-Amino-2-methyl-5-phosphomethylpyrimidine + GDP + H+ in the cytosol. Hydroxymethylpyrimidine kinase (GTP), encoded by WP_031473063.1.
- D-4'-Phosphopantothenate + CTP + L-Cysteine → N-((R)-4-Phosphopantothenoyl)-L-cysteine + CDP + H+ + Phosphate in the cytosol. Phosphopantothenate-cysteine ligase (EC 6.3.2.5), encoded by WP_031473492.1.
- 2 S-Adenosyl-L-methionine + Coproporphyrinogen III + 2 NADPH + 2 Ferredoxin (oxidized form 4:2) → 2 CO2 + 2 5'-Deoxyadenosine + 2 H+ + 2 L-Methionine + 2 NADP+ + Protoporphyrinogen IX + 2 Ferredoxin (reduced form 4:2) in the cytosol. Oxygen Independent coproporphyrinogen-III oxidase, encoded by WP_031473975.1.
- 2-C-methyl-D-erythritol 2,4-cyclodiphosphate + H+ + Ferredoxin (reduced form 4:2) → 1-hydroxy-2-methyl-2-(E)-butenyl 4-diphosphate + H2O + Ferredoxin (oxidized form 4:2) in the cytosol. 2C-methyl-D-erythritol 2,4 cyclodiphosphate dehydratase, encoded by WP_031474640.1.

Subsystem: Vitamins and Cofactor Biosynthesis